S. cerevisiae genome-scale model (biosustain/cameo): Alanine and aspartate metabolism
Organism: Saccharomyces cerevisiae S288C
9 reactions and 10 genes.

- glutamate_C5H9NO4 + oxaloacetate_C4H4O5 <=> 2-oxoglutarate_C5H6O5 + L-aspartate_C4H7NO4 in the mitochondrion. Aspartate aminotransferase, mitochondrial (EC 2.6.1.1), encoded by AAT1.
- glutamate_C5H9NO4 + pyruvate_C3H4O3 <=> 2-oxoglutarate_C5H6O5 + L-alanine_C3H7NO2 in the mitochondrion. Probable alanine aminotransferase, mitochondrial (EC 2.6.1.2), encoded by ALT1.
- L-glutamate_C5H9NO4 + oxaloacetate_C4H4O5 <=> L-aspartate_C4H7NO4 + 2-oxoglutarate_C5H6O5 in the peroxisome. Aspartate aminotransferase, peroxisomal, encoded by AAT2.
- acetyl-CoA_C23H38N7O17P3S + carnitinium_C7H15NO3 => coenzyme A_C21H36N7O16P3S + O-acetylcarnitine_C9H17NO4 in the peroxisome. Carnitine O-acetyltransferase, peroxisomal (EC 2.3.1.7), encoded by CAT2.
- S-adenosyl-L-methionine_C15H22N6O5S + homocysteine_C4H9NO2S => L-methionine_C5H11NO2S + S-adenosyl-L-homocysteine_C14H20N6O5S in the cytoplasm. Homocysteine S-methyltransferase 1 (EC 2.1.1.10), encoded by MHT1 or SAM4.
- O-acetylcarnitine_C9H17NO4 + coenzyme A_C21H36N7O16P3S => acetyl-CoA_C23H38N7O17P3S + carnitinium_C7H15NO3 in the mitochondrion. Putative mitochondrial carnitine O-acetyltransferase (EC 2.3.1.7), encoded by YAT1.
- L-glutamate_C5H9NO4 + oxaloacetate_C4H4O5 <=> 2-oxoglutarate_C5H6O5 + L-aspartate_C4H7NO4 in the cytoplasm. Aspartate aminotransferase, cytoplasmic (EC 2.6.1.1), encoded by AAT2.
- L-glutamate_C5H9NO4 + pyruvate_C3H4O3 <=> 2-oxoglutarate_C5H6O5 + L-alanine_C3H7NO2 in the cytoplasm. Probable alanine aminotransferase (EC 2.6.1.2), encoded by ALT2.
- ATP_C10H16N5O13P3 + L-aspartate_C4H7NO4 + L-glutamine_C5H10N2O3 => AMP_C10H14N5O7P + L-asparagine_C4H8N2O3 + L-glutamate_C5H9NO4 + diphosphate_H4O7P2 in the cytoplasm. Asparagine synthetase [glutamine-hydrolyzing] 1 (EC 6.3.5.4), encoded by ASN2 or ASN1.